KBase model GCF_000784965.1: Arginine and proline metabolism
Organism: Pantoea sp. PSNIH2
27 reactions and 24 genes.
The model file names no subsystems; reactions are grouped by the subsystem or pathway that their identifiers have in BiGG, VMH, KEGG or MetaCyc, so a group may be only a fragment of its pathway.

1. Spermidine acetyltransferase (N8) (rxn09265_c0), EC 2.3.1.57
   Acetyl-CoA + Spermidine => CoA + H+ + N8-Acetylspermidine  (cytosol)
   Genes: PSNIH2_RS02820

2. Proline dehydrogenase (rxn09188_c0), EC 1.5.99.8
   FAD + L-Proline <=> FADH2 + 1-Pyrroline-5-carboxylate  (cytosol)
   Genes: PSNIH2_RS05995

3. L-Proline:NADP+ 5-oxidoreductase (rxn00931_c0), EC 1.5.1.2
   NADP + L-Proline <=> NADPH + 2 H+ + 1-Pyrroline-5-carboxylate  (cytosol)
   Genes: PSNIH2_RS12960

4. L-Proline:NAD+ 5-oxidoreductase (rxn00929_c0), EC 1.5.1.2
   NAD + L-Proline <=> NADH + 2 H+ + 1-Pyrroline-5-carboxylate  (cytosol)
   Genes: PSNIH2_RS12960

5. N2-Acetyl-L-ornithine:2-oxoglutarate aminotransferase (rxn01637_c0), EC 2.6.1.11
   2-Oxoglutarate + N-Acetylornithine <=> L-Glutamate + 2-Acetamido-5-oxopentanoate  (cytosol)
   Genes: PSNIH2_RS18990

6. N2-succinyl-L-ornithine:2-oxoglutarate 5-aminotransferase (rxn02944_c0), EC 2.6.1.13, 2.6.1.81
   2-Oxoglutarate + N2-Succinyl-L-ornithine <=> L-Glutamate + N-Succinyl-L-glutamate 5-semialdehyde  (cytosol)
   Genes: PSNIH2_RS09050

7. ATP:L-glutamate 5-phosphotransferase (rxn00179_c0), EC 2.7.2.11
   ATP + L-Glutamate <=> ADP + L-Glutamyl 5-phosphate  (cytosol)
   Genes: PSNIH2_RS13595

8. L-glutamate-5-semialdehyde:NADP+ 5-oxidoreductase (phosphorylating) (rxn02373_c0), EC 1.2.1.41
   NADPH + H+ + L-Glutamyl 5-phosphate => NADP + Phosphate + L-Glutamate5-semialdehyde  (cytosol)
   Genes: PSNIH2_RS13590

9. L-glutamate 5-semialdehyde dehydratase (spontaneous) (rxn02374_c0)
   L-Glutamate5-semialdehyde => H2O + H+ + 1-Pyrroline-5-carboxylate  (cytosol)

10. L-Glutamate 5-semialdehyde:NAD+ oxidoreductase (rxn00183_c0), EC 1.2.1.88, 1.5.1.12
   H2O + NAD + L-Glutamate5-semialdehyde => NADH + L-Glutamate + 2 H+  (cytosol)
   Genes: PSNIH2_RS05995

11. Acetyl-CoA:L-glutamate N-acetyltransferase (rxn00192_c0), EC 2.3.1.1
   Acetyl-CoA + L-Glutamate => CoA + H+ + N-Acetyl-L-glutamate  (cytosol)
   Genes: PSNIH2_RS02200

12. ATP:N-acetyl-L-glutamate 5-phosphotransferase (rxn01917_c0), EC 2.7.2.8
   ATP + N-Acetyl-L-glutamate <=> ADP + n-acetylglutamyl-phosphate  (cytosol)
   Genes: PSNIH2_RS16795

13. N-acetyl-L-glutamate-5-semialdehyde:NADP+ 5-oxidoreductase (phosphrylating) (rxn02465_c0), EC 1.2.1.38
   NADPH + H+ + n-acetylglutamyl-phosphate => NADP + Phosphate + 2-Acetamido-5-oxopentanoate  (cytosol)
   Genes: PSNIH2_RS16800

14. N-succinyl-L-glutamate amidohydrolase (rxn00291_c0), EC 3.5.1.96
   H2O + N-Succinyl-L-glutamate <=> L-Glutamate + Succinate  (cytosol)
   Genes: PSNIH2_RS09030

15. N-succinyl-L-glutamate 5-semialdehyde:NAD+ oxidoreductase (rxn03422_c0), EC 1.2.1.-, 1.2.1.71
   H2O + NAD + N-Succinyl-L-glutamate 5-semialdehyde => NADH + 2 H+ + N-Succinyl-L-glutamate  (cytosol)
   Genes: PSNIH2_RS09040

16. 4-Guanidinobutanamide amidohydrolase (rxn02275_c0), EC 3.5.1.4
   H2O + 4-Guanidinobutanamide => NH3 + 4-Guanidinobutanoate  (cytosol)
   Genes: PSNIH2_RS13710

17. L-arginine carboxy-lyase (agmatine-forming) (rxn00405_c0), EC 4.1.1.19
   L-Arginine + H+ => CO2 + Agmatine  (cytosol)
   Genes: PSNIH2_RS01730

18. Agmatine amidinohydrolase (rxn00858_c0), EC 3.5.3.11
   H2O + Agmatine => Urea + Putrescine  (cytosol)
   Genes: PSNIH2_RS01735

19. succinyl-CoA:L-arginine N2-succinyltransferase (rxn00601_c0), EC 2.3.1.109
   L-Arginine + Succinyl-CoA => CoA + H+ + N2-Succinyl-L-arginine  (cytosol)
   Genes: PSNIH2_RS09045

20. N2-succinyl-L-arginine iminohydrolase (decarboxylating) (rxn02927_c0), EC 2.6.1.69, 3.5.3.23
   2 H2O + 2 H+ + N2-Succinyl-L-arginine => CO2 + 2 NH3 + N2-Succinyl-L-ornithine  (cytosol)
   Genes: PSNIH2_RS09035

21. N2-Acetyl-L-ornithine amidohydrolase (rxn00469_c0), EC 3.5.1.14, 3.5.1.16
   H2O + N-Acetylornithine <=> Acetate + Ornithine  (cytosol)
   Genes: PSNIH2_RS16805

22. L-ornithine carboxy-lyase (putrescine-forming) (rxn00470_c0), EC 4.1.1.17
   Ornithine + H+ => CO2 + Putrescine  (cytosol)
   Genes: PSNIH2_RS01580

23. Carbamoyl-phosphate:L-ornithine carbamoyltransferase (rxn01019_c0), EC 2.1.3.3
   Ornithine + Carbamoylphosphate => Phosphate + H+ + Citrulline  (cytosol)
   Genes: PSNIH2_RS15690

24. trans-4-Hydroxy-L-proline:(acceptor) oxidoreductase (rxn02359_c0), EC 1.5.-.-
   FAD + trans-4-Hydroxy-L-proline <=> FADH2 + 3-Hydroxy-L-1-pyrroline-5-carboxylate  (cytosol)
   Genes: PSNIH2_RS05995

25. 4-Aminobutyraldehyde:NAD+ oxidoreductase (rxn01459_c0), EC 1.2.1.3
   H2O + NADP + 4-Aminobutanal => NADPH + 2 H+ + GABA  (cytosol)
   Genes: PSNIH2_RS09455 and PSNIH2_RS01800

26. 4-aminobutanal:NAD+ 1-oxidoreductase (rxn01851_c0), EC 1.2.1.-, 1.2.1.19, 1.2.1.3
   H2O + NAD + 4-Aminobutanal => NADH + 2 H+ + GABA  (cytosol)
   Genes: PSNIH2_RS09455 and PSNIH2_RS01800

27. Urea-1-carboxylate amidohydrolase (rxn00002_c0), EC 3.5.1.54
   H2O + 3 H+ + Allophanate => 2 CO2 + 2 NH3  (cytosol)
   Genes: PSNIH2_RS12065 and PSNIH2_RS12060